NAD metabolism in Escherichia coli KTE198
Subsystem of AGORA2 Escherichia coli KTE198, a genome-scale metabolic model of Escherichia coli KTE198, version 2.01. It holds 20 reactions and 27 genes.

1. L-aspartate oxidase (ASPO1), EC 1.4.3.16
   L-aspartate + H2O + O2 → Hydrogen peroxide + Ammonium + Oxaloacetate  (cytosol)
   Genes: A157_RS21055 or WP_001673593.1

2. L-aspartate oxidase (ASPO5), EC 1.4.3.16
   L-aspartate + Fumarate → H+ + Iminoaspartate + Succinate  (cytosol)

3. quinolinate synthase (QULNS), EC 4.1.99.-
   Dihydroxyacetone phosphate + Iminoaspartate → 2 H2O + phosphate + quinolinate(2-)  (cytosol)
   Genes: 1181744.3.1235.peg

4. Nicotinate-Nucleotide Diphosphorylase (Carboxylating) (NNDPR), EC 2.4.2.19
   2 H+ + 5-Phospho-alpha-D-ribose 1-diphosphate + quinolinate(2-) → CO2 + Nicotinate D-ribonucleotide + Diphosphate  (cytosol)
   Genes: 1181744.3.584.peg

5. Nicotinate-Nucleotide Adenylyltransferase (NNATr), EC 2.7.7.1, 2.7.7.18
   ATP + H+ + Nicotinate D-ribonucleotide → Deamino-NAD+ + Diphosphate  (cytosol)
   Genes: 1181744.3.1136_4.peg

6. NAD synthase (nh3) (NADS1), EC 6.3.1.5, 6.3.5.1
   ATP + Deamino-NAD+ + Ammonium → AMP + H+ + NAD+ + Diphosphate  (cytosol)
   Genes: 1181744.3.2440.peg

7. NAD Synthase (Glutamine-Hydrolysing) (NADS2), EC 6.3.5.1
   ATP + Deamino-NAD+ + L-glutamine + H2O → AMP + L-glutamate + H+ + NAD+ + Diphosphate  (cytosol)
   Genes: WP_000970102.1

8. Nicotinate-nucleotide dimethylbenzimidazole phosphoribosyltransferase (NNDMBRT), EC 2.4.2.21
   5,6-Dimethylbenzimidazole + Nicotinate D-ribonucleotide → N1-(5-Phospho-alpha-D-ribosyl)-5,6-dimethylbenzimidazole + H+ + Nicotinate  (cytosol)
   Genes: A157_RS00500 or WP_001166161.1

9. NAPRTase (NAPRT), EC 2.4.2.11
   H+ + Nicotinate + 5-Phospho-alpha-D-ribose 1-diphosphate → Nicotinate D-ribonucleotide + Diphosphate  (cytosol)
   Genes: WP_001307697.1 or A157_RS06465

10. Nicotinate D-Ribonucleotide Phosphohydrolase (NT5C), EC 3.1.3.-, 3.1.3.5
   H2O + Nicotinate D-ribonucleotide → Nicotinate D-ribonucleoside + phosphate  (cytosol)
   Genes: A157_RS08770

11. nucleotide phosphatase (NP1_r), EC 2.4.2.1
   H+ + Nicotinate + alpha-D-Ribose 1-phosphate ⇌ Nicotinate D-ribonucleoside + phosphate  (cytosol)
   Genes: A157_RS11295 or (WP_000224877.1 or WP_000084573.1)

12. L-aspartate oxidase (ASPO6), EC 1.4.3.16
   L-aspartate + O2 → Hydrogen peroxide + H+ + Iminoaspartate  (cytosol)
   Genes: 1181744.3.3570.peg

13. NAD Kinase (NADK), EC 2.7.1.23
   ATP + NAD+ → ADP + H+ + NADP+  (cytosol)
   Genes: A157_RS20860

14. NAD kinase (dTTP) (NADK2), EC 2.7.1.23
   dTTP + NAD+ → dTDP + H+ + NADP+  (cytosol)
   Genes: A157_RS20860

15. NADP phosphatase (NADPPPS), EC 3.1.3.-, 3.1.3.1, 3.1.3.2
   H2O + NADP+ → NAD+ + phosphate  (cytosol)
   Genes: WP_001336489.1

16. nicotinamide-nucleotide adenylyltransferase (NMNAT), EC 2.7.7.1, 2.7.7.18
   ATP + H+ + NMN → NAD+ + Diphosphate  (cytosol)
   Genes: A157_RS11265 or A157_RS08140

17. NMN phosphatase (NMNPH), EC 3.1.3.2
   ADP + H+ + NMN → ATP + N-Ribosylnicotinamide  (cytosol)
   Genes: A157_RS11265 or A157_RS11090

18. Purine-Nucleoside Phosphorylase (PNP), EC 2.4.2.-, 2.4.2.1
   phosphate + N-Ribosylnicotinamide ⇌ H+ + Nicotinamide + alpha-D-Ribose 1-phosphate  (cytosol)
   Genes: A157_RS11295 or (WP_000084573.1 or WP_000224877.1)

19. nicotinamidase (NNAM), EC 3.5.1.19
   H2O + Nicotinamide → Nicotinate + Ammonium  (cytosol)
   Genes: A157_RS01855

20. NAD(P) transhydrogenase (B-specific) (THD1), EC 1.6.1.1
   NAD+ + NADPH ⇌ NADH + NADP+  (cytosol)
   Genes: (WP_001120810.1 or A157_RS13940) or A157_RS02635 or (WP_000014036.1 or A157_RS02640)

Genes: A157_RS21055, WP_001673593.1, 1181744.3.3570.peg, A157_RS20860, WP_001336489.1, 1181744.3.2440.peg, WP_000970102.1, WP_001307697.1, A157_RS06465, A157_RS11265, A157_RS08140, A157_RS11090, A157_RS01855, 1181744.3.1136_4.peg, A157_RS00500, WP_001166161.1, 1181744.3.584.peg, A157_RS11295, WP_000224877.1, WP_000084573.1, A157_RS08770, 1181744.3.1235.peg, WP_001120810.1, A157_RS13940, A157_RS02635, WP_000014036.1, A157_RS02640